Transport, extracellular in Intestinibacter bartlettii DSM 16795
Subsystem of Clostridium bartlettii DSM 16795 (cgj-tang/MAMBO_MCMC_run), a genome-scale metabolic model of Intestinibacter bartlettii DSM 16795. It holds 79 reactions and 55 genes.
The model file names no subsystems; reactions are grouped by the subsystem or pathway that their identifiers have in BiGG, VMH, KEGG or MetaCyc, so a group may be only a fragment of its pathway.

- acetaldehyde [extracellular] ⇌ acetaldehyde [cytosol]. acetaldehyde reversible transport, no gene assigned.
- acetate [extracellular] ⇌ acetate [cytosol]. acetate transporter, no gene assigned.
- Adenosine [extracellular] + H+ [extracellular] ⇌ Adenosine [cytosol] + H+ [cytosol]. adenosine transport CNT3, encoded by 0000000.0.peg.1553 or 0000000.0.peg.598.
- L-alanyl-L-aspartate [extracellular] + ATP [cytosol] + H2O [cytosol] → ADP [cytosol] + L-alanyl-L-aspartate [cytosol] + H+ [cytosol] + phosphate [cytosol]. L-alanyl-L-aspartate transport via ABC system, encoded by 0000000.0.peg.1482 or (0000000.0.peg.495 and 0000000.0.peg.497) or (0000000.0.peg.745 and 0000000.0.peg.746 and 0000000.0.peg.747).
- L-alanyl-L-glutamine [extracellular] + ATP [cytosol] + H2O [cytosol] → ADP [cytosol] + L-alanyl-L-glutamine [cytosol] + H+ [cytosol] + phosphate [cytosol]. L-alanyl-L-glutamine transport via ABC system, encoded by 0000000.0.peg.1482 or (0000000.0.peg.495 and 0000000.0.peg.497) or (0000000.0.peg.745 and 0000000.0.peg.746 and 0000000.0.peg.747).
- L-alanyl-L-glutamate [extracellular] + ATP [cytosol] + H2O [cytosol] → ADP [cytosol] + L-alanyl-L-glutamate [cytosol] + H+ [cytosol] + phosphate [cytosol]. L-alanyl-L-glutamate transport via ABC system, encoded by 0000000.0.peg.1482 or (0000000.0.peg.495 and 0000000.0.peg.497) or (0000000.0.peg.745 and 0000000.0.peg.746 and 0000000.0.peg.747).
- L-alanylglycine [extracellular] + ATP [cytosol] + H2O [cytosol] → ADP [cytosol] + L-alanylglycine [cytosol] + H+ [cytosol] + phosphate [cytosol]. L-alanylglycine transport via ABC system, encoded by 0000000.0.peg.1482 or (0000000.0.peg.495 and 0000000.0.peg.497) or (0000000.0.peg.745 and 0000000.0.peg.746 and 0000000.0.peg.747).
- L-alanyl-L-histidine [extracellular] + ATP [cytosol] + H2O [cytosol] → ADP [cytosol] + L-alanyl-L-histidine [cytosol] + H+ [cytosol] + phosphate [cytosol]. L-alanyl-L-histidine transport via ABC system, encoded by 0000000.0.peg.1482 or (0000000.0.peg.495 and 0000000.0.peg.497) or (0000000.0.peg.745 and 0000000.0.peg.746 and 0000000.0.peg.747).
- L-alanyl-L-leucine [extracellular] + ATP [cytosol] + H2O [cytosol] → ADP [cytosol] + L-alanyl-L-leucine [cytosol] + H+ [cytosol] + phosphate [cytosol]. L-alanyl-L-leucine transport via ABC system, encoded by 0000000.0.peg.1482 or (0000000.0.peg.495 and 0000000.0.peg.497) or (0000000.0.peg.745 and 0000000.0.peg.746 and 0000000.0.peg.747).
- L-alanyl-L-threonine [extracellular] + ATP [cytosol] + H2O [cytosol] → ADP [cytosol] + L-alanyl-L-threonine [cytosol] + H+ [cytosol] + phosphate [cytosol]. L-alanyl-L-threonine transport via ABC system, encoded by 0000000.0.peg.1482 or (0000000.0.peg.495 and 0000000.0.peg.497) or (0000000.0.peg.745 and 0000000.0.peg.746 and 0000000.0.peg.747).
- L-alanine [extracellular] + H+ [extracellular] ⇌ L-alanine [cytosol] + H+ [cytosol]. L-alanine reversible transport via proton symport, encoded by 0000000.0.peg.2257.
- arsenite [extracellular] ⇌ arsenite [cytosol]. arsenite transport via diffusion, encoded by 0000000.0.peg.1690.
- (R)-3-hydroxybutyrate [extracellular] ⇌ (R)-3-hydroxybutyrate [cytosol]. Transport of (R)-3-hydroxybutanoate [extraorganism-cytosol](passive), encoded by 0000000.0.peg.2489.
- ATP [cytosol] + Biotin [extracellular] + H2O [cytosol] → ADP [cytosol] + Biotin [cytosol] + H+ [cytosol] + phosphate [cytosol]. Biotin transport via ABC system, encoded by 0000000.0.peg.892.
- ATP [cytosol] + butanesulfonate [extracellular] + H2O [cytosol] → ADP [cytosol] + butanesulfonate [cytosol] + H+ [cytosol] + phosphate [cytosol]. butanesulfonate transport via ABC system, encoded by 0000000.0.peg.1452 and 0000000.0.peg.1453 and 0000000.0.peg.1454.
- ATP [cytosol] + Cob(I)alamin [extracellular] + H2O [cytosol] → ADP [cytosol] + Cob(I)alamin [cytosol] + H+ [cytosol] + phosphate [cytosol]. Cob(1)alamin transport via ABC system (EC 3.6.3.33), encoded by (0000000.0.peg.1903 and 0000000.0.peg.2613 and 0000000.0.peg.2614 and 0000000.0.peg.2615 and 0000000.0.peg.378 and 0000000.0.peg.720 and 0000000.0.peg.721 and 0000000.0.peg.722) or (0000000.0.peg.1903 and 0000000.0.peg.720 and 0000000.0.peg.722) or (0000000.0.peg.2613 and 0000000.0.peg.2614 and 0000000.0.peg.2615) or (0000000.0.peg.2613 and 0000000.0.peg.2615 and 0000000.0.peg.378 and 0000000.0.peg.720 and 0000000.0.peg.721 and 0000000.0.peg.722).
- ATP [cytosol] + L-cysteinylglycine [extracellular] + H2O [cytosol] → ADP [cytosol] + L-cysteinylglycine [cytosol] + H+ [cytosol] + phosphate [cytosol]. L-cysteinylglycine transport via ABC system, encoded by 0000000.0.peg.1482 or (0000000.0.peg.495 and 0000000.0.peg.497) or (0000000.0.peg.745 and 0000000.0.peg.746 and 0000000.0.peg.747).
- CO2 [extracellular] ⇌ CO2 [cytosol]. CO2 transporter via diffusion, no gene assigned.
- L-cysteine [extracellular] + H+ [extracellular] ⇌ L-cysteine [cytosol] + H+ [cytosol]. L-cysteine reversible transport via proton symport, no gene assigned.
- Cytidine [extracellular] + H+ [extracellular] ⇌ Cytidine [cytosol] + H+ [cytosol]. cytidine transport in via proton symport, reversible, encoded by 0000000.0.peg.1553 or 0000000.0.peg.598.
- ATP [cytosol] + Co2+ [extracellular] + H2O [cytosol] → ADP [cytosol] + Co2+ [cytosol] + H+ [cytosol] + phosphate [cytosol]. Cobalt transport via ABC system, no gene assigned.
- 2-deoxyadenosine [extracellular] + H+ [extracellular] ⇌ 2-deoxyadenosine [cytosol] + H+ [cytosol]. deoxyadenosine transport in via proton symport reversible, encoded by 0000000.0.peg.1553 or 0000000.0.peg.598.
- meso-2,6-Diaminoheptanedioate [extracellular] + ATP [cytosol] + H2O [cytosol] → meso-2,6-Diaminoheptanedioate [cytosol] + ADP [cytosol] + H+ [cytosol] + phosphate [cytosol]. M-diaminopimelic acid ABC transport, no gene assigned.
- Deoxycytidine [extracellular] + H+ [extracellular] ⇌ Deoxycytidine [cytosol] + H+ [cytosol]. deoxycytidine transport in via proton symport reversible, encoded by 0000000.0.peg.1553 or 0000000.0.peg.598.
- Deoxyguanosine [extracellular] + H+ [extracellular] → Deoxyguanosine [cytosol] + H+ [cytosol]. deoxyguanosine transport in via proton symport, encoded by 0000000.0.peg.1553 or 0000000.0.peg.598.
- Deoxyinosine [extracellular] + H+ [extracellular] → Deoxyinosine [cytosol] + H+ [cytosol]. deoxyinosine transport in via proton symport, encoded by 0000000.0.peg.1553 or 0000000.0.peg.598.
- ATP [cytosol] + 2-deoxy-D-ribose [extracellular] + H2O [cytosol] → ADP [cytosol] + 2-deoxy-D-ribose [cytosol] + H+ [cytosol] + phosphate [cytosol]. Deoxyribose transport via ABC system, encoded by 0000000.0.peg.661 and 0000000.0.peg.662 and 0000000.0.peg.663 and 0000000.0.peg.664.
- Deoxyuridine [extracellular] + H+ [extracellular] → Deoxyuridine [cytosol] + H+ [cytosol]. deoxyuridine transport in via proton symport, encoded by 0000000.0.peg.1553 or 0000000.0.peg.598.
- ATP [cytosol] + ethanesulfonate [extracellular] + H2O [cytosol] → ADP [cytosol] + ethanesulfonate [cytosol] + H+ [cytosol] + phosphate [cytosol]. ethanesulfonate transport via ABC system, encoded by 0000000.0.peg.1452 and 0000000.0.peg.1453 and 0000000.0.peg.1454.
- ethanol [extracellular] ⇌ ethanol [cytosol]. ethanol reversible transport (EC 2.8.2.4), no gene assigned.
- Formate [extracellular] + H+ [extracellular] ⇌ Formate [cytosol] + H+ [cytosol]. formate transport in via proton symport, encoded by 0000000.0.peg.246.
- glycolaldehyde [extracellular] ⇌ glycolaldehyde [cytosol]. Glycoaldehydye reversible transport, no gene assigned.
- L-glutamine [extracellular] + H+ [extracellular] ⇌ L-glutamine [cytosol] + H+ [cytosol]. L-glutamine reversible transport via proton symport, no gene assigned.
- ATP [cytosol] + Glycyl-L-asparagine [extracellular] + H2O [cytosol] → ADP [cytosol] + Glycyl-L-asparagine [cytosol] + H+ [cytosol] + phosphate [cytosol]. Glycyl-L-asparagine transport via ABC system, encoded by 0000000.0.peg.1482 or (0000000.0.peg.495 and 0000000.0.peg.497) or (0000000.0.peg.745 and 0000000.0.peg.746 and 0000000.0.peg.747).
- ATP [cytosol] + Glycyl-L-aspartate [extracellular] + H2O [cytosol] → ADP [cytosol] + Glycyl-L-aspartate [cytosol] + H+ [cytosol] + phosphate [cytosol]. Glycyl-L-aspartate transport via ABC system, encoded by 0000000.0.peg.1482 or (0000000.0.peg.495 and 0000000.0.peg.497) or (0000000.0.peg.745 and 0000000.0.peg.746 and 0000000.0.peg.747).
- Glycerol [cytosol] ⇌ Glycerol [extracellular]. glycerol transport via channel (EC 1.1.3.15), encoded by 0000000.0.peg.1051.
- ATP [cytosol] + Glycyl-L-glutamine [extracellular] + H2O [cytosol] → ADP [cytosol] + Glycyl-L-glutamine [cytosol] + H+ [cytosol] + phosphate [cytosol]. Glycyl-L-glutamine transport via ABC system, encoded by 0000000.0.peg.1482 or (0000000.0.peg.495 and 0000000.0.peg.497) or (0000000.0.peg.745 and 0000000.0.peg.746 and 0000000.0.peg.747).
- ATP [cytosol] + Glycyl-L-glutamate [extracellular] + H2O [cytosol] → ADP [cytosol] + Glycyl-L-glutamate [cytosol] + H+ [cytosol] + phosphate [cytosol]. Glycyl-L-glutamate transport via ABC system, encoded by 0000000.0.peg.1482 or (0000000.0.peg.495 and 0000000.0.peg.497) or (0000000.0.peg.745 and 0000000.0.peg.746 and 0000000.0.peg.747).
- Glycylleucine [extracellular] + H+ [extracellular] → Glycylleucine [cytosol] + H+ [cytosol]. transport of Glycylleucine by the apical PEPT1 amino acid transporters across the brush border cells of the enterocytes of the intestine and renal cells, encoded by 0000000.0.peg.1482 or (0000000.0.peg.495 and 0000000.0.peg.497) or (0000000.0.peg.745 and 0000000.0.peg.746 and 0000000.0.peg.747).
- Glycylleucine + H2O ⇌ Glycine + L-leucine in the cytosol. hydrolysis of Glycylleucine in the small intestine for cellular uptake (EC 3.4.11.2), encoded by 0000000.0.peg.114 or 0000000.0.peg.1181 or 0000000.0.peg.1593 or 0000000.0.peg.1875.
- Glycylproline + H2O ⇌ Glycine + L-proline in the cytosol. hydrolysis of Prolylglycine in the small intestine for cellular uptake (EC 3.4.13.18), encoded by 0000000.0.peg.114 or 0000000.0.peg.1181 or 0000000.0.peg.1593 or 0000000.0.peg.1875.
- Glycine [extracellular] + H+ [extracellular] ⇌ Glycine [cytosol] + H+ [cytosol]. glycine reversible transport via proton symport, no gene assigned.
- Sodium [extracellular] + L-proline [extracellular] ⇌ Sodium [cytosol] + L-proline [cytosol]. proline transporter, encoded by 0000000.0.peg.1425.
- ATP [cytosol] + Glycyl-L-methionine [extracellular] + H2O [cytosol] → ADP [cytosol] + Glycyl-L-methionine [cytosol] + H+ [cytosol] + phosphate [cytosol]. Glycyl-L-methionine transport via ABC system, encoded by 0000000.0.peg.1482 or (0000000.0.peg.495 and 0000000.0.peg.497) or (0000000.0.peg.745 and 0000000.0.peg.746 and 0000000.0.peg.747).
- ATP [cytosol] + Glycylphenylalanine [extracellular] + H2O [cytosol] → ADP [cytosol] + Glycylphenylalanine [cytosol] + H+ [cytosol] + phosphate [cytosol]. Glycyl-L-phenylalanine transport via ABC system, encoded by 0000000.0.peg.1482 or (0000000.0.peg.495 and 0000000.0.peg.497) or (0000000.0.peg.745 and 0000000.0.peg.746 and 0000000.0.peg.747).
- ATP [cytosol] + Glycylproline [extracellular] + H2O [cytosol] → ADP [cytosol] + Glycylproline [cytosol] + H+ [cytosol] + phosphate [cytosol]. Glycyl-L-proline transport via ABC system, encoded by 0000000.0.peg.1482 or (0000000.0.peg.495 and 0000000.0.peg.497) or (0000000.0.peg.745 and 0000000.0.peg.746 and 0000000.0.peg.747).
- H2O [extracellular] ⇌ H2O [cytosol]. H2O transport via diffusion, no gene assigned.
- ATP [cytosol] + H2O [cytosol] + Hg2+ [cytosol] → ADP [cytosol] + H+ [cytosol] + Hg2+ [extracellular] + phosphate [cytosol]. Mercury (Hg+2) ABC transporter, encoded by 0000000.0.peg.1653 or 0000000.0.peg.1791 or 0000000.0.peg.516 or 0000000.0.peg.936.
- Hypoxanthine [extracellular] → Hypoxanthine [cytosol]. Hypoxanthine transport irreversible, encoded by 0000000.0.peg.1877 or 0000000.0.peg.555.
- ATP [cytosol] + H2O [cytosol] + Isethionic acid [extracellular] → ADP [cytosol] + H+ [cytosol] + Isethionic acid [cytosol] + phosphate [cytosol]. isethionate transport via ABC system, encoded by 0000000.0.peg.1452 and 0000000.0.peg.1453 and 0000000.0.peg.1454.
- H+ [extracellular] + Isobutyrate, 2-Methylpropanoate [extracellular] ⇌ H+ [cytosol] + Isobutyrate, 2-Methylpropanoate [cytosol]. Isobutyrate transport via proton symport, no gene assigned.
- H+ [extracellular] + Isocaproate [extracellular] ⇌ H+ [cytosol] + Isocaproate [cytosol]. Isocaproate transport via proton symport, no gene assigned.
- H+ [extracellular] + Isovalerate, 3-Methylbutanoate [extracellular] ⇌ H+ [cytosol] + Isovalerate, 3-Methylbutanoate [cytosol]. Isovalerate transport via proton symport, no gene assigned.
- H+ [extracellular] + L-lysinium(1+) [extracellular] ⇌ H+ [cytosol] + L-lysinium(1+) [cytosol]. L-lysine reversible transport via proton symport, no gene assigned.
- H+ [extracellular] + (S)-lactate [extracellular] ⇌ H+ [cytosol] + (S)-lactate [cytosol]. L-lactate reversible transport via proton symport, encoded by 0000000.0.peg.2158.
- H+ [extracellular] + Melibiose [extracellular] ⇌ H+ [cytosol] + Melibiose [cytosol]. Melibiose transport in via symport, reversible, encoded by 0000000.0.peg.320.
- ATP [cytosol] + H2O [cytosol] + L-methionyl-L-alanine [extracellular] → ADP [cytosol] + H+ [cytosol] + L-methionyl-L-alanine [cytosol] + phosphate [cytosol]. L-methionyl-L-alanine transport via ABC system, encoded by 0000000.0.peg.1482 or (0000000.0.peg.495 and 0000000.0.peg.497) or (0000000.0.peg.745 and 0000000.0.peg.746 and 0000000.0.peg.747).
- H+ [cytosol] + Nicotinate [cytosol] ⇌ H+ [extracellular] + Nicotinate [extracellular]. Nicotinic acid transport by proton symport reversible, no gene assigned.
- H+ [extracellular] + Sodium [cytosol] ⇌ H+ [cytosol] + Sodium [extracellular]. sodium proton antiporter (H:NA is 1:1), encoded by 0000000.0.peg.1677 or 0000000.0.peg.1677 or 0000000.0.peg.1854.
- Ammonium [extracellular] ⇌ Ammonium [cytosol]. NH4tb (EC 3.2.1.18), encoded by 0000000.0.peg.1953.
- O2 [extracellular] ⇌ O2 [cytosol]. o2 transport (diffusion) (EC 3.1.3.5), no gene assigned.
- oxalate(2-) [cytosol] → oxalate(2-) [extracellular]. Oxalate secretion by diffusion, no gene assigned.
- ATP [cytosol] + H2O [cytosol] + Lead [cytosol] → ADP [cytosol] + H+ [cytosol] + Lead [extracellular] + phosphate [cytosol]. Lead (Pb+2) ABC transporter, encoded by 0000000.0.peg.1653 or 0000000.0.peg.1791 or 0000000.0.peg.516 or 0000000.0.peg.936.
- H+ [extracellular] + keto-phenylpyruvate [extracellular] ⇌ H+ [cytosol] + keto-phenylpyruvate [cytosol]. Phenylpyruvate transport in via proton symport reversible, no gene assigned.
- Sodium [extracellular] + (R)-Pantothenate [extracellular] → Sodium [cytosol] + (R)-Pantothenate [cytosol]. Pantothenate sodium symporter, no gene assigned.
- Pyridoxamine [extracellular] ⇌ Pyridoxamine [cytosol]. pyridoxamine transport via diffusion (EC 4.2.3.12), encoded by 445973.7.peg.2002.
- Pyridoxine [extracellular] ⇌ Pyridoxine [cytosol]. pyridoxine transport via diffusion (EC 3.4.2.1), encoded by 445973.7.peg.2002.
- Pyridoxal [extracellular] ⇌ Pyridoxal [cytosol]. Pyridoxal transport (EC 3.4.2.1), encoded by 445973.7.peg.2002.
- H+ [extracellular] + pyruvate [extracellular] ⇌ H+ [cytosol] + pyruvate [cytosol]. pyruvate reversible transport via proton symport, no gene assigned.
- ATP [cytosol] + H2O [cytosol] + D-ribose [cytosol] → ADP [cytosol] + H+ [cytosol] + phosphate [cytosol] + D-ribose [extracellular]. D-ribose transport out via ABC system, encoded by 0000000.0.peg.661 and 0000000.0.peg.662 and 0000000.0.peg.663 and 0000000.0.peg.664.
- H+ [extracellular] + Riboflavin [extracellular] ⇌ H+ [cytosol] + Riboflavin [cytosol]. riboflavin transport in via proton symport reversible, encoded by 0000000.0.peg.648.
- H+ [extracellular] + Sucrose [extracellular] → H+ [cytosol] + Sucrose [cytosol]. sucrose transport in via proton symport, no gene assigned.
- ATP [cytosol] + H2O [cytosol] + sulfoacetate [extracellular] → ADP [cytosol] + H+ [cytosol] + phosphate [cytosol] + sulfoacetate [cytosol]. sulfoacetate transport via ABC system, encoded by 0000000.0.peg.1452 and 0000000.0.peg.1453 and 0000000.0.peg.1454.
- H+ [extracellular] + Thymidine [extracellular] ⇌ H+ [cytosol] + Thymidine [cytosol]. thymidine transport in via proton symport reversible, encoded by 0000000.0.peg.1553 or 0000000.0.peg.598.
- Urea [extracellular] ⇌ Urea [cytosol]. Urea transport via facilitate diffusion (EC 2.7.4.14), no gene assigned.
- H+ [extracellular] + Uridine [extracellular] ⇌ H+ [cytosol] + Uridine [cytosol]. uridine transport in via proton symport reversible, encoded by 0000000.0.peg.1553 or 0000000.0.peg.598.
- L-glutamate(1-) [extracellular] + Sodium [extracellular] → L-glutamate(1-) [cytosol] + Sodium [cytosol]. Major Facilitator(MFS) TCDB:2.A.18.6.3, encoded by 0000000.0.peg.1324 or 0000000.0.peg.1831 or 0000000.0.peg.1929 or 0000000.0.peg.942.
- L-argininium(1+) [extracellular] + Ornithine [cytosol] ⇌ L-argininium(1+) [cytosol] + Ornithine [extracellular]. Y+LAT2 Utilized transport, encoded by (0000000.0.peg.1591 and 0000000.0.peg.1592) or 0000000.0.peg.2288.
- Chloride [extracellular] ⇌ Chloride [cytosol]. Major Facilitator(MFS) TCDB:2.A.1.14.6, encoded by 0000000.0.peg.1149.